One subsystem of Clostridium difficile 630 (csbl/Jenior_CdifficileGENRE_2021), a genome-scale metabolic model of Clostridioides difficile 630: 3 reactions and 4 genes.
The model file names no subsystems; reactions are grouped by the subsystem or pathway that their identifiers have in BiGG, VMH, KEGG or MetaCyc, so a group may be only a fragment of its pathway.

reaction | equation | compartment | EC | gene rule | PMID
ATP:1D-myo-inositol-1,3,4,6-tetrakisphosphate 5-phosphotransferase | ATP + Inositol 1,3,4,6-tetrakisphosphate <=> ADP + Inositol 1,3,4,5,6-pentakisphosphate | cytosol | 2.7.1.140 | 272563_._8_._peg_._3616 | -
myo-inositol-hexakisphosphate 4-phosphohydrolase | H2O + Phytate <=> Phosphate + H+ + Inositol 1,2,3,5,6-pentakisphosphate | cytosol | 3.1.3.26, 3.1.3.62 | 272563_._8_._peg_._1034 or 272563_._8_._peg_._330 | -
3D-(3,5/4)-Trihydroxycyclohexane-1,2-dione acylhydrolase (decyclizing) | H2O + DKDI => H+ + 5-Deoxy glucuronic acid | cytosol | 3.7.1.-, 3.7.1.22 | 272563_._8_._peg_._3588 | -

Genes: 272563_._8_._peg_._3616, 272563_._8_._peg_._1034, 272563_._8_._peg_._330, 272563_._8_._peg_._3588

Subsystem: Inositol phosphate metabolism